One subsystem of SRR9222241.asm1 (Gibbons-Lab/2021_microbiome_course_data), a genome-scale metabolic model of an organism or community that the file does not name: 3 reactions and 1 gene.
The model file names no subsystems; reactions are grouped by the subsystem or pathway that their identifiers have in BiGG, VMH, KEGG or MetaCyc, so a group may be only a fragment of its pathway.

1. 2-dehydropantoate formaldehyde-lyase (3-methyl-2-oxobutanoate-forming), EC 2.1.2.11, 4.1.2.12
   2-Dehydropantoate <-> 3-Methyl-2-oxobutanoate + Formaldehyde  (cytosol)

2. ACPPD
   H2O + Holo[acp] -> Apo[acp] + 2 H+ + Pantetheine 4'-phosphate  (cytosol)
   Genes: k79_52_12

3. HACPS
   Apo[acp] + CoA -> Holo[acp] + Adenosine 3',5'-bisphosphate  (cytosol)

Subsystem: Pantothenate and CoA biosynthesis